# Biosynthesis of cofactors - Mesorhizobium sp. J8 (part 2 of 2)
KEGG pathway mesj01240
Organism: Mesorhizobium sp. J8 (Prokaryotes > Bacteria > Alphaproteobacteria > Mesorhizobium)
Derived from the reference map by orthology, which does not show that the pathway is active here.

[Cobalamin biosynthesis, cobyrinate a,c-diamide => cobalamin (module M00122, partly present)]
5) Adenosyl cobinamide phosphate => Adenosine-GDP-cobinamide. Adenosyl cobinamide phosphate + GTP <=> Adenosine-GDP-cobinamide + Diphosphate (R05222, EC 2.7.7.62). Catalysed by adenosylcobinamide kinase / adenosylcobinamide-phosphate guanylyltransferase: MJ8_40970.
6) New starting compound: Dimethylbenzimidazole => N1-(5-Phospho-alpha-D-ribosyl)-5,6-dimethylbenzimidazole. Nicotinate D-ribonucleotide + Dimethylbenzimidazole <=> Nicotinate + N1-(5-Phospho-alpha-D-ribosyl)-5,6-dimethylbenzimidazole + H+ (R04148, EC 2.4.2.21). Catalysed by nicotinate-nucleotide--dimethylbenzimidazole phosphoribosyltransferase: MJ8_34330, MJ8_41520.
7) N1-(5-Phospho-alpha-D-ribosyl)-5,6-dimethylbenzimidazole => alpha-Ribazole. Reaction R04594. No gene is listed for this step.
8) Adenosine-GDP-cobinamide + alpha-Ribazole => Cobamide coenzyme. Cobamide coenzyme + GMP <=> Adenosine-GDP-cobinamide + alpha-Ribazole (R05223, EC 2.7.8.26). Catalysed by adenosylcobinamide-GDP ribazoletransferase: MJ8_41510.

[Riboflavin biosynthesis, plants and bacteria, GTP => riboflavin/FMN/FAD (module M00125, partly present)]
1) GTP => 2,5-Diamino-6-(5-phospho-D-ribosylamino)pyrimidin-4(3H)-one. GTP + 4 H2O <=> Formate + 2,5-Diamino-6-(5-phospho-D-ribosylamino)pyrimidin-4(3H)-one + 2 Orthophosphate (R00425, EC 3.5.4.25). Catalysed by 3,4-dihydroxy 2-butanone 4-phosphate synthase / GTP cyclohydrolase II: MJ8_19320.
2) 2,5-Diamino-6-(5-phospho-D-ribosylamino)pyrimidin-4(3H)-one => 5-Amino-6-(5'-phosphoribosylamino)uracil. 2,5-Diamino-6-(5-phospho-D-ribosylamino)pyrimidin-4(3H)-one + H2O <=> 5-Amino-6-(5'-phosphoribosylamino)uracil + Ammonia (R03459, EC 3.5.4.26). Catalysed by diaminohydroxyphosphoribosylaminopyrimidine deaminase / 5-amino-6-(5-phosphoribosylamino)uracil reductase: MJ8_31120.
3) 5-Amino-6-(5'-phosphoribosylamino)uracil => 5-Amino-6-(5'-phospho-D-ribitylamino)uracil. 5-Amino-6-(5'-phospho-D-ribitylamino)uracil + NADP+ <=> 5-Amino-6-(5'-phosphoribosylamino)uracil + NADPH + H+ (R03458, EC 1.1.1.193). Catalysed by diaminohydroxyphosphoribosylaminopyrimidine deaminase / 5-amino-6-(5-phosphoribosylamino)uracil reductase: MJ8_31120.
4) 5-Amino-6-(5'-phospho-D-ribitylamino)uracil => 5-Amino-6-(1-D-ribitylamino)uracil. Reaction R07280. No gene is listed for this step.
5) New starting compound: D-Ribulose 5-phosphate => L-3,4-Dihydroxybutan-2-one 4-phosphate. D-Ribulose 5-phosphate <=> L-3,4-Dihydroxybutan-2-one 4-phosphate + Formate (R07281, EC 4.1.99.12). Catalysed by 3,4-dihydroxy 2-butanone 4-phosphate synthase / GTP cyclohydrolase II: MJ8_19320.
6) 5-Amino-6-(1-D-ribitylamino)uracil + L-3,4-Dihydroxybutan-2-one 4-phosphate => 6,7-Dimethyl-8-(D-ribityl)lumazine. 5-Amino-6-(1-D-ribitylamino)uracil + L-3,4-Dihydroxybutan-2-one 4-phosphate <=> 6,7-Dimethyl-8-(D-ribityl)lumazine + 2 H2O + Orthophosphate (R04457, EC 2.5.1.78). Catalysed by 6,7-dimethyl-8-ribityllumazine synthase: MJ8_17860, MJ8_31150.
7) 6,7-Dimethyl-8-(D-ribityl)lumazine => Riboflavin. 2 6,7-Dimethyl-8-(D-ribityl)lumazine <=> Riboflavin + 5-Amino-6-(1-D-ribitylamino)uracil (R00066, EC 2.5.1.9). Catalysed by riboflavin synthase: MJ8_31130.
8) Riboflavin => FMN. ATP + Riboflavin <=> ADP + FMN (R00549, EC 2.7.1.26). Catalysed by riboflavin kinase / FMN adenylyltransferase: MJ8_27760.
9) FMN => FAD. ATP + FMN <=> Diphosphate + FAD (R00161, EC 2.7.7.2). Catalysed by riboflavin kinase / FMN adenylyltransferase: MJ8_27760.

[Pimeloyl-ACP biosynthesis, BioC-BioH pathway, malonyl-ACP => pimeloyl-ACP (module M00572, partly present)]
1) Malonyl-[acyl-carrier protein] => Malonyl-[acp] methyl ester. Reaction R09543. No gene is listed for this step.
2) Malonyl-[acp] methyl ester => 3-Ketoglutaryl-[acp] methyl ester. Malonyl-[acp] methyl ester + Malonyl-[acyl-carrier protein] <=> 3-Ketoglutaryl-[acp] methyl ester + CO2 + Acyl-carrier protein (R10115, EC 2.3.1.179, 2.3.1.41). Catalysed by 3-oxoacyl-[acyl-carrier-protein] synthase I: MJ8_08310, MJ8_09950; 3-oxoacyl-[acyl-carrier-protein] synthase II: MJ8_22310, MJ8_39920, MJ8_39930.
3) 3-Ketoglutaryl-[acp] methyl ester => 3-Hydroxyglutaryl-[acp] methyl ester. 3-Ketoglutaryl-[acp] methyl ester + NADPH + H+ <=> 3-Hydroxyglutaryl-[acp] methyl ester + NADP+ (R10116, EC 1.1.1.100). Catalysed by 3-oxoacyl-[acyl-carrier protein] reductase: MJ8_10110, MJ8_10960, MJ8_11620, MJ8_14680, MJ8_14740, MJ8_17440, MJ8_22290, MJ8_34070, MJ8_36030, MJ8_44650, MJ8_51190, MJ8_51910, MJ8_57920.
4) 3-Hydroxyglutaryl-[acp] methyl ester => Enoylglutaryl-[acp] methyl ester. 3-Hydroxyglutaryl-[acp] methyl ester <=> Enoylglutaryl-[acp] methyl ester + H2O (R10117, EC 4.2.1.59). Catalysed by 3-hydroxyacyl-[acyl-carrier-protein] dehydratase: MJ8_34590.
5) Enoylglutaryl-[acp] methyl ester => Glutaryl-[acp] methyl ester. Enoylglutaryl-[acp] methyl ester + NADPH + H+ <=> Glutaryl-[acp] methyl ester + NADP+ (R10118, EC 1.3.1.10). Catalysed by enoyl-[acyl-carrier protein] reductase I: MJ8_08300, MJ8_19280.
6) Glutaryl-[acp] methyl ester => 3-Ketopimeloyl-[acp] methyl ester. Glutaryl-[acp] methyl ester + Malonyl-[acyl-carrier protein] <=> 3-Ketopimeloyl-[acp] methyl ester + CO2 + Acyl-carrier protein (R10119, EC 2.3.1.179, 2.3.1.41). Catalysed by 3-oxoacyl-[acyl-carrier-protein] synthase I: MJ8_08310, MJ8_09950; 3-oxoacyl-[acyl-carrier-protein] synthase II: MJ8_22310, MJ8_39920, MJ8_39930.
7) 3-Ketopimeloyl-[acp] methyl ester => 3-Hydroxypimeloyl-[acp] methyl ester. 3-Ketopimeloyl-[acp] methyl ester + NADPH + H+ <=> 3-Hydroxypimeloyl-[acp] methyl ester + NADP+ (R10120, EC 1.1.1.100). Catalysed by 3-oxoacyl-[acyl-carrier protein] reductase: MJ8_10110, MJ8_10960, MJ8_11620, MJ8_14680, MJ8_14740, MJ8_17440, MJ8_22290, MJ8_34070, MJ8_36030, MJ8_44650, MJ8_51190, MJ8_51910, MJ8_57920.
8) 3-Hydroxypimeloyl-[acp] methyl ester => Enoylpimeloyl-[acp] methyl ester. 3-Hydroxypimeloyl-[acp] methyl ester <=> Enoylpimeloyl-[acp] methyl ester + H2O (R10121, EC 4.2.1.59). Catalysed by 3-hydroxyacyl-[acyl-carrier-protein] dehydratase: MJ8_34590.
9) Enoylpimeloyl-[acp] methyl ester => Pimeloyl-[acyl-carrier protein] methyl ester. Enoylpimeloyl-[acp] methyl ester + NADPH + H+ <=> Pimeloyl-[acyl-carrier protein] methyl ester + NADP+ (R10122, EC 1.3.1.10). Catalysed by enoyl-[acyl-carrier protein] reductase I: MJ8_08300, MJ8_19280.
10) Pimeloyl-[acyl-carrier protein] methyl ester => Pimeloyl-[acyl-carrier protein]. Reaction R09725. No gene is listed for this step.

[De novo pyrimidine biosynthesis, glutamine (+ PRPP) => UMP (module M00051, partly present)]
1) L-Glutamine => Carbamoyl phosphate. 2 ATP + L-Glutamine + HCO3- + H2O <=> 2 ADP + Orthophosphate + L-Glutamate + Carbamoyl phosphate (R00575, EC 6.3.5.5). Catalysed by carbamoyl-phosphate synthase large subunit: MJ8_49500; carbamoyl-phosphate synthase small subunit: MJ8_49340.
2) Carbamoyl phosphate => N-Carbamoyl-L-aspartate. Carbamoyl phosphate + L-Aspartate <=> Orthophosphate + N-Carbamoyl-L-aspartate (R01397, EC 2.1.3.2). Catalysed by aspartate carbamoyltransferase catalytic subunit: MJ8_35010.
3) N-Carbamoyl-L-aspartate => (S)-Dihydroorotate. (S)-Dihydroorotate + H2O <=> N-Carbamoyl-L-aspartate (R01993, EC 3.5.2.3). Catalysed by dihydroorotase: MJ8_21620, MJ8_35020, MJ8_39390, MJ8_54580.
4) (S)-Dihydroorotate => Orotate. (S)-Dihydroorotate + Quinone <=> Orotate + Hydroquinone (R01868, EC 1.3.5.2). Catalysed by dihydroorotate dehydrogenase: MJ8_09180.
5) Orotate + 5-Phospho-alpha-D-ribose 1-diphosphate => Orotidine 5'-phosphate. Orotidine 5'-phosphate + Diphosphate <=> Orotate + 5-Phospho-alpha-D-ribose 1-diphosphate (R01870, EC 2.4.2.10). Catalysed by orotate phosphoribosyltransferase: MJ8_21380.
6) Orotidine 5'-phosphate => UMP. Orotidine 5'-phosphate <=> UMP + CO2 (R00965, EC 4.1.1.23). Catalysed by orotidine-5'-phosphate decarboxylase: MJ8_00840.

[Pyridoxal phosphate biosynthesis, erythrose-4P => pyridoxal-P (module M00124, partly present)]
1) D-Erythrose 4-phosphate <=> 4-Phospho-D-erythronate. Reaction R01825. No gene is listed for this step.
2) 4-Phospho-D-erythronate <=> 2-Oxo-3-hydroxy-4-phosphobutanoate. Reaction R04210. No gene is listed for this step.
3) 2-Oxo-3-hydroxy-4-phosphobutanoate <=> O-Phospho-4-hydroxy-L-threonine. O-Phospho-4-hydroxy-L-threonine + 2-Oxoglutarate <=> 2-Oxo-3-hydroxy-4-phosphobutanoate + L-Glutamate (R05085, EC 2.6.1.52). Catalysed by phosphoserine aminotransferase: MJ8_14710, MJ8_59680.
4) O-Phospho-4-hydroxy-L-threonine => 2-Amino-3-oxo-4-phosphonooxybutyrate. O-Phospho-4-hydroxy-L-threonine + NAD+ <=> 2-Amino-3-oxo-4-phosphonooxybutyrate + NADH + H+ (R05681, EC 1.1.1.262). Catalysed by 4-hydroxythreonine-4-phosphate dehydrogenase: MJ8_22360.
5) 2-Amino-3-oxo-4-phosphonooxybutyrate => 3-Amino-2-oxopropyl phosphate. 2-Amino-3-oxo-4-phosphonooxybutyrate <=> 3-Amino-2-oxopropyl phosphate + CO2 (R07406, EC 1.1.1.262). Catalysed by 4-hydroxythreonine-4-phosphate dehydrogenase: MJ8_22360.
6) 3-Amino-2-oxopropyl phosphate => Pyridoxine phosphate. 3-Amino-2-oxopropyl phosphate + 1-Deoxy-D-xylulose 5-phosphate <=> Pyridoxine phosphate + Orthophosphate + 2 H2O (R05838, EC 2.6.99.2). Catalysed by pyridoxine 5-phosphate synthase: MJ8_41730.
7) Pyridoxine phosphate => Pyridoxal phosphate. Pyridoxine phosphate + Oxygen <=> Hydrogen peroxide + Pyridoxal phosphate (R00278, EC 1.4.3.5). Catalysed by pyridoxamine 5'-phosphate oxidase: MJ8_19250.

[NAD biosynthesis, tryptophan => quinolinate => NAD (module M00912, partly present)]
1) L-Tryptophan => L-Formylkynurenine. L-Tryptophan + Oxygen <=> L-Formylkynurenine (R00678, EC 1.13.11.11). Catalysed by tryptophan 2,3-dioxygenase: MJ8_26910.
2) L-Formylkynurenine => L-Kynurenine. Reaction R01959. No gene is listed for this step.
3) L-Kynurenine => 3-Hydroxy-L-kynurenine. Reaction R01960. No gene is listed for this step.
4) 3-Hydroxy-L-kynurenine => 3-Hydroxyanthranilate. 3-Hydroxy-L-kynurenine + H2O <=> 3-Hydroxyanthranilate + L-Alanine (R02668, EC 3.7.1.3). Catalysed by kynureninase: MJ8_07330.
5) 3-Hydroxyanthranilate => 2-Amino-3-carboxymuconate semialdehyde. Reaction R02665. No gene is listed for this step.
6) 2-Amino-3-carboxymuconate semialdehyde => Quinolinate. Quinolinate + H2O <=> 2-Amino-3-carboxymuconate semialdehyde (R04293). Non-enzymatic.
7) Quinolinate => Nicotinate D-ribonucleotide. Reaction R03348 (MJ8_15230), as in step 3 of module M00115.
8) Nicotinate D-ribonucleotide => Deamino-NAD+. Reaction R03005 (MJ8_60650), as in step 4 of module M00115.
9) Deamino-NAD+ => NAD+. Reaction R00189 (MJ8_16510, MJ8_37580), as in step 5 of module M00115.

[Thiamine biosynthesis, prokaryotes, AIR (+ DXP/glycine) => TMP/TPP (module M00895, partly present)]
1) Sulfur-carrier protein => Adenylyl-[sulfur-carrier protein]. Reaction R07459. No gene is listed for this step.
2) Adenylyl-[sulfur-carrier protein] => Thiocarboxy-[sulfur-carrier protein]. Reaction R07461. No gene is listed for this step.
3) New starting compound: Glycine => Iminoglycine. Glycine + Oxygen <=> Iminoglycine + Hydrogen peroxide (R07463, EC 1.4.3.19). Catalysed by glycine oxidase: thiamine (MJ8_15090), MJ8_40610.
4) 1-Deoxy-D-xylulose 5-phosphate + Iminoglycine + Thiocarboxy-[sulfur-carrier protein] => 2-[(2R,5Z)-2-Carboxy-4-methylthiazol-5(2H)-ylidene]ethyl phosphate. 1-Deoxy-D-xylulose 5-phosphate + Iminoglycine + Thiocarboxy-[sulfur-carrier protein] <=> 2-[(2R,5Z)-2-Carboxy-4-methylthiazol-5(2H)-ylidene]ethyl phosphate + Sulfur-carrier protein + 2 H2O (R10247, EC 2.8.1.10). Catalysed by thiazole synthase: thiamin (MJ8_15070), MJ8_40590.
5) 2-[(2R,5Z)-2-Carboxy-4-methylthiazol-5(2H)-ylidene]ethyl phosphate => 2-(2-Carboxy-4-methylthiazol-5-yl)ethyl phosphate. Reaction R09977. No gene is listed for this step.
6) New starting compound: Aminoimidazole ribotide => 4-Amino-2-methyl-5-(phosphooxymethyl)pyrimidine. Aminoimidazole ribotide + S-Adenosyl-L-methionine <=> 4-Amino-2-methyl-5-(phosphooxymethyl)pyrimidine + 5'-Deoxyadenosine + L-Methionine + Formate + CO (R03472, EC 4.1.99.17). Catalysed by phosphomethylpyrimidine synthase: thiamin (MJ8_15100), MJ8_40620.
7) 4-Amino-2-methyl-5-(phosphooxymethyl)pyrimidine => 4-Amino-5-hydroxymethyl-2-methylpyrimidine diphosphate. ATP + 4-Amino-2-methyl-5-(phosphooxymethyl)pyrimidine <=> ADP + 4-Amino-5-hydroxymethyl-2-methylpyrimidine diphosphate (R04509, EC 2.7.4.7). Catalysed by hydroxymethylpyrimidine/phosphomethylpyrimidine kinase: MJ8_15050, MJ8_40570.
8) 4-Amino-5-hydroxymethyl-2-methylpyrimidine diphosphate + 2-(2-Carboxy-4-methylthiazol-5-yl)ethyl phosphate => Thiamin monophosphate. 4-Amino-5-hydroxymethyl-2-methylpyrimidine diphosphate + 2-(2-Carboxy-4-methylthiazol-5-yl)ethyl phosphate <=> Thiamin monophosphate + Diphosphate + CO2 (R10712, EC 2.5.1.3). Catalysed by thiamine-phosphate pyrophosphorylase: MJ8_15060, MJ8_40580, MJ8_59980.
9) Thiamin monophosphate => Thiamin diphosphate. Reaction R00617. No gene is listed for this step.

[Further reactions]
  Demethylmenaquinol => Menaquinol. Demethylmenaquinol + S-Adenosyl-L-methionine <=> Menaquinol + S-Adenosyl-L-homocysteine (R09736, EC 2.1.1.163). Catalysed by demethylmenaquinone methyltransferase / 2-methoxy-6-polyprenyl-1,4-benzoquinol methylase: MJ8_53960.
  4-Hydroxybenzoate + all-trans-Polyprenyl diphosphate => 4-Hydroxy-3-polyprenylbenzoate. all-trans-Polyprenyl diphosphate + 4-Hydroxybenzoate <=> 4-Hydroxy-3-polyprenylbenzoate + Diphosphate (R05000, EC 2.5.1.39). Catalysed by 4-hydroxybenzoate polyprenyltransferase: MJ8_19110.
  2-Polyprenyl-6-hydroxyphenol => 2-Polyprenyl-6-methoxyphenol. 2-Polyprenyl-6-hydroxyphenol + S-Adenosyl-L-methionine <=> 2-Polyprenyl-6-methoxyphenol + S-Adenosyl-L-homocysteine (R08769, EC 2.1.1.222). Catalysed by 2-polyprenyl-6-hydroxyphenyl methylase / 3-demethylubiquinone-9 3-methyltransferase: MJ8_56570.
  2-Methoxy-6-all-trans-polyprenyl-1,4-benzoquinol => 5-Methoxy-2-methyl-3-(all-trans-polyprenyl)benzene-1,4-diol. S-Adenosyl-L-methionine + 2-Methoxy-6-all-trans-polyprenyl-1,4-benzoquinol <=> S-Adenosyl-L-homocysteine + 5-Methoxy-2-methyl-3-(all-trans-polyprenyl)benzene-1,4-diol (R09737, EC 2.1.1.201). Catalysed by demethylmenaquinone methyltransferase / 2-methoxy-6-polyprenyl-1,4-benzoquinol methylase: MJ8_53960.
  3-Demethylubiquinol => Ubiquinol. S-Adenosyl-L-methionine + 3-Demethylubiquinol <=> S-Adenosyl-L-homocysteine + Ubiquinol (R12657, EC 2.1.1.64). Catalysed by 2-polyprenyl-6-hydroxyphenyl methylase / 3-demethylubiquinone-9 3-methyltransferase: MJ8_56570.
  Coproporphyrin III => Fe-coproporphyrin III. Fe-coproporphyrin III + 2 H+ <=> Coproporphyrin III + Fe2+ (R11329, EC 4.99.1.9). Catalysed by protoporphyrin/coproporphyrin ferrochelatase: MJ8_53200.
  Glycine => 5-Aminolevulinate. Succinyl-CoA + Glycine <=> 5-Aminolevulinate + CoA + CO2 (R00830, EC 2.3.1.37). Catalysed by 5-aminolevulinate synthase: MJ8_09250, MJ8_46600.
  Sirohydrochlorin => Siroheme. Siroheme + 2 H+ <=> Fe2+ + Sirohydrochlorin (R02864, EC 4.99.1.4). Catalysed by uroporphyrin-III C-methyltransferase / precorrin-2 dehydrogenase / sirohydrochlorin ferrochelatase: MJ8_55230.
  D-Glucose 1-phosphate => UDP-glucose. UTP + D-Glucose 1-phosphate <=> Diphosphate + UDP-glucose (R00289, EC 2.7.7.9). Catalysed by UTP--glucose-1-phosphate uridylyltransferase: MJ8_06040, MJ8_53250.
  UDP-glucose => UDP-glucuronate. UDP-glucose + H2O + 2 NAD+ <=> UDP-glucuronate + 2 NADH + 2 H+ (R00286, EC 1.1.1.22). Catalysed by UDPglucose 6-dehydrogenase: MJ8_05930.
  L-Gulonate => L-Gulono-1,4-lactone. L-Gulono-1,4-lactone + H2O <=> L-Gulonate (R02933, EC 3.1.1.17). Catalysed by gluconolactonase: MJ8_62760.
  Thiamine => Thiamin diphosphate. ATP + Thiamine <=> AMP + Thiamin diphosphate (R00619, EC 2.7.6.2). Catalysed by thiamine pyrophosphokinase: MJ8_59620.
  3-Aminopropanal => beta-Alanine. 3-Aminopropanal + NAD+ + H2O <=> beta-Alanine + NADH + H+ (R00904, EC 1.2.1.3). Catalysed by aldehyde dehydrogenase (NAD+): MJ8_03620, MJ8_28980, MJ8_44660, MJ8_57780.
  8-Amino-7-(carboxyamino)nonanoate => Dethiobiotin. 8-Amino-7-(carboxyamino)nonanoate + ATP <=> Dethiobiotin + ADP + Orthophosphate (R12934, EC 6.3.3.3). Catalysed by dethiobiotin synthetase: MJ8_15200.
  Chorismate => 4-Amino-4-deoxychorismate. Chorismate + L-Glutamine <=> 4-Amino-4-deoxychorismate + L-Glutamate (R01716, EC 2.6.1.85). Catalysed by para-aminobenzoate synthetase component I: MJ8_53140.
  4-Amino-4-deoxychorismate => 4-Aminobenzoate. 4-Amino-4-deoxychorismate <=> 4-Aminobenzoate + Pyruvate (R05553, EC 4.1.3.38). Catalysed by 4-amino-4-deoxychorismate lyase: MJ8_53150.
  Phylloquinone => Phylloquinol. Phylloquinone + NADH + H+ <=> Phylloquinol + NAD+ (R03816, EC 1.6.5.2). Catalysed by NAD(P)H dehydrogenase (quinone): MJ8_14690, MJ8_41700.
  Heme => Heme O. Heme + H2O + trans,trans-Farnesyl diphosphate <=> Heme O + Diphosphate (R07411, EC 2.5.1.141). Catalysed by heme o synthase: MJ8_19540.
  Heme O => Heme A. Heme O + H2O + 2 Acceptor <=> Heme A + 2 Reduced acceptor (R07412, EC 1.17.99.9). Catalysed by heme a synthase: MJ8_31650.
  GTP => 7,8-Dihydroneopterin 3'-triphosphate. GTP + H2O <=> 7,8-Dihydroneopterin 3'-triphosphate + Formate (R00424, EC 3.5.4.16). Catalysed by GTP cyclohydrolase IA: MJ8_38370.
  7,8-Dihydroneopterin 3'-triphosphate => 6-Pyruvoyltetrahydropterin. 7,8-Dihydroneopterin 3'-triphosphate <=> 6-Pyruvoyltetrahydropterin + Triphosphate (R04286, EC 4.2.3.12). Catalysed by 6-pyruvoyltetrahydropterin/6-carboxytetrahydropterin synthase: MJ8_15340.
  4-Methyl-5-(2-phosphooxyethyl)thiazole + 4-Amino-5-hydroxymethyl-2-methylpyrimidine diphosphate => Thiamin monophosphate. 4-Amino-5-hydroxymethyl-2-methylpyrimidine diphosphate + 4-Methyl-5-(2-phosphooxyethyl)thiazole <=> Diphosphate + Thiamin monophosphate (R03223, EC 2.5.1.3). Catalysed by thiamine-phosphate pyrophosphorylase: MJ8_15060, MJ8_40580, MJ8_59980.
  Menaquinone => Menaquinol. Menaquinone + H+ + NADH <=> Menaquinol + NAD+ (R02964, EC 1.6.5.2). Catalysed by NAD(P)H dehydrogenase (quinone): MJ8_14690, MJ8_41700.
  NAD+ => NADP+. ATP + NAD+ <=> ADP + NADP+ (R00104, EC 2.7.1.23). Catalysed by NAD+ kinase: MJ8_32230.
  Dihydrofolate <=> Folate. Dihydrofolate + NAD+ <=> Folate + NADH + H+ (R02235, EC 1.5.1.3). Catalysed by dihydrofolate reductase: MJ8_42040.
  Folate => Tetrahydrofolate. Tetrahydrofolate + 2 NAD+ <=> Folate + 2 NADH + 2 H+ (R00937, EC 1.5.1.3). Catalysed by dihydrofolate reductase: MJ8_42040.
  Tetrahydrofolate <=> THF-L-glutamate. ATP + Tetrahydrofolate + L-Glutamate <=> ADP + Orthophosphate + THF-L-glutamate (R00942, EC 6.3.2.17). Catalysed by dihydrofolate synthase / folylpolyglutamate synthase: MJ8_02180.
  Folate => Tetrahydrofolate. Tetrahydrofolate + 2 NADP+ <=> Folate + 2 NADPH + 2 H+ (R00940, EC 1.5.1.3). Catalysed by dihydrofolate reductase: MJ8_42040.
  Dihydrofolate <=> Folate. Dihydrofolate + NADP+ <=> Folate + NADPH + H+ (R02236, EC 1.5.1.3). Catalysed by dihydrofolate reductase: MJ8_42040.
  UDP-glucuronate <=> UDP-D-galacturonate (R01385, EC 5.1.3.6). Catalysed by UDP-glucuronate 4-epimerase: MJ8_09540, MJ8_16530.
  4-Amino-5-hydroxymethyl-2-methylpyrimidine => 4-Amino-2-methyl-5-(phosphooxymethyl)pyrimidine. ATP + 4-Amino-5-hydroxymethyl-2-methylpyrimidine <=> ADP + 4-Amino-2-methyl-5-(phosphooxymethyl)pyrimidine (R03471, EC 2.7.1.49). Catalysed by hydroxymethylpyrimidine/phosphomethylpyrimidine kinase: MJ8_15050, MJ8_40570.
  Enzyme N6-(dihydrolipoyl)lysine <=> Enzyme N6-(lipoyl)lysine. Enzyme N6-(dihydrolipoyl)lysine + NAD+ <=> Enzyme N6-(lipoyl)lysine + NADH + H+ (R07618, EC 1.8.1.4). Catalysed by dihydrolipoyl dehydrogenase: MJ8_33400, MJ8_62510, MJ8_63710.
  Pyridoxal <=> Pyridoxal phosphate. ATP + Pyridoxal <=> ADP + Pyridoxal phosphate (R00174, EC 2.7.1.35). Catalysed by pyridoxine kinase: MJ8_61730.
  L-Methionine => S-Adenosyl-L-methionine. Orthophosphate + Diphosphate + S-Adenosyl-L-methionine <=> ATP + L-Methionine + H2O (R00177, EC 2.5.1.6). Catalysed by S-adenosylmethionine synthetase: MJ8_08170, MJ8_15020.
  Nicotinamide => Nicotinate. Nicotinamide + H2O <=> Nicotinate + Ammonia (R01268, EC 3.5.1.19). Catalysed by nicotinamidase/pyrazinamidase: MJ8_03500.
  Nicotinate => Nicotinate D-ribonucleotide. Nicotinate D-ribonucleotide + Diphosphate + ADP + Orthophosphate <=> Nicotinate + 5-Phospho-alpha-D-ribose 1-diphosphate + ATP + H2O + H+ (R01724, EC 6.3.4.21). Catalysed by nicotinate phosphoribosyltransferase: MJ8_03420.
  Cob(I)alamin => Cobamide coenzyme. ATP + Cob(I)alamin <=> Triphosphate + Cobamide coenzyme (R01492, EC 2.5.1.17). Catalysed by cob(I)alamin adenosyltransferase: MJ8_56940; cob(I)alamin adenosyltransferase: MJ8_40960.
  Pyridoxine <=> Pyridoxine phosphate. ATP + Pyridoxine <=> ADP + Pyridoxine phosphate (R01909, EC 2.7.1.35). Catalysed by pyridoxine kinase: MJ8_61730.
  3-(4-Hydroxyphenyl)pyruvate => Homogentisate. 3-(4-Hydroxyphenyl)pyruvate + Oxygen <=> Homogentisate + CO2 (R02521, EC 1.13.11.27). Catalysed by 4-hydroxyphenylpyruvate dioxygenase: MJ8_28610.
  L-Cysteine => [Enzyme]-S-sulfanylcysteine. [Enzyme]-cysteine + L-Cysteine <=> [Enzyme]-S-sulfanylcysteine + L-Alanine (R07460, EC 2.8.1.7). Catalysed by cysteine desulfurase: nitrogenase (MJ8_13610), MJ8_15830, MJ8_36850.
  Reduced FMN => Dimethylbenzimidazole. Reduced FMN + Oxygen <=> Dimethylbenzimidazole + D-Erythrose 4-phosphate + H2O (R09083, EC 1.13.11.79). Catalysed by 5,6-dimethylbenzimidazole synthase: MJ8_19370.
  7,8-Dihydrobiopterin => Tetrahydrobiopterin. Tetrahydrobiopterin + NADP+ <=> 7,8-Dihydrobiopterin + NADPH + H+ (R11765, EC 1.5.1.3). Catalysed by dihydrofolate reductase: MJ8_42040.
  THF-polyglutamate <=> THF-polyglutamate. ATP + THF-polyglutamate(n) + L-Glutamate <=> ADP + Orthophosphate + THF-polyglutamate(n+1) (R04241, EC 6.3.2.17). Catalysed by dihydrofolate synthase / folylpolyglutamate synthase: MJ8_02180.

[Modules complete in this genome]
  Tetrahydrofolate biosynthesis, GTP => THF (M00126)
  Adenine ribonucleotide biosynthesis, IMP => ADP,ATP (M00049)
  Pyrimidine ribonucleotide biosynthesis, UMP => UDP/UTP,CDP/CTP (M00052)
  C1-unit interconversion, prokaryotes (M00140)
  NAD biosynthesis, aspartate => quinolinate => NAD (M00115)
  Glutathione biosynthesis, glutamate => glutathione (M00118)
  Pantothenate biosynthesis, valine/L-aspartate => pantothenate (M00119)
  Coenzyme A biosynthesis, pantothenate => CoA (M00120)
  Biotin biosynthesis, pimeloyl-ACP/CoA => biotin (M00123)
  Lipoic acid biosynthesis, plants and bacteria, octanoyl-ACP => dihydrolipoyl-E2/H (M00881)
  Molybdenum cofactor biosynthesis, GTP => molybdenum cofactor (M00880)
  Cobalamin biosynthesis, aerobic, uroporphyrinogen III => precorrin 2 => cobyrinate a,c-diamide (M00925)
